A KEGG organism pathway
Organism: Corynebacterium ulcerans 131002 (Prokaryotes > Bacteria > Actinomycetota > Corynebacterium)
The steps and any description are KEGG's general ones. This genome's genes are matched to them by orthology.

## Reaction sequence 1
(1) 5-Phospho-alpha-D-ribose 1-diphosphate <=> 1-(5-Phospho-D-ribosyl)-ATP. 1-(5-Phospho-D-ribosyl)-ATP + Diphosphate <=> ATP + 5-Phospho-alpha-D-ribose 1-diphosphate (R01071, EC 2.4.2.17). Catalysed by ATP phosphoribosyltransferase: hisG (CUL131002_1142c).
(2) 1-(5-Phospho-D-ribosyl)-ATP => Phosphoribosyl-AMP. 1-(5-Phospho-D-ribosyl)-ATP + H2O <=> Phosphoribosyl-AMP + Diphosphate (R04035, EC 3.6.1.31). Catalysed by phosphoribosyl-ATP pyrophosphohydrolase: hisE (CUL131002_1143c).
(3) Phosphoribosyl-AMP => 5-(5-Phospho-D-ribosylaminoformimino)-1-(5-phosphoribosyl)-imidazole-4-carboxamide. Phosphoribosyl-AMP + H2O <=> 5-(5-Phospho-D-ribosylaminoformimino)-1-(5-phosphoribosyl)-imidazole-4-carboxamide (R04037, EC 3.5.4.19). Catalysed by phosphoribosyl-AMP cyclohydrolase: hisI (CUL131002_1462c).
(4) 5-(5-Phospho-D-ribosylaminoformimino)-1-(5-phosphoribosyl)-imidazole-4-carboxamide <=> N-(5'-Phospho-D-1'-ribulosylformimino)-5-amino-1-(5''-phospho-D-ribosyl)-4-imidazolecarboxamide (R04640, EC 5.3.1.16). Catalysed by phosphoribosyl isomerase A: hisA (CUL131002_1465c).
(5) N-(5'-Phospho-D-1'-ribulosylformimino)-5-amino-1-(5''-phospho-D-ribosyl)-4-imidazolecarboxamide => D-erythro-1-(Imidazol-4-yl)glycerol 3-phosphate. N-(5'-Phospho-D-1'-ribulosylformimino)-5-amino-1-(5''-phospho-D-ribosyl)-4-imidazolecarboxamide + L-Glutamine <=> D-erythro-1-(Imidazol-4-yl)glycerol 3-phosphate + 1-(5'-Phosphoribosyl)-5-amino-4-imidazolecarboxamide + L-Glutamate (R04558, EC 4.3.2.10). Catalysed by imidazole glycerol-phosphate synthase subunit HisF: hisF (CUL131002_1463c); imidazole glycerol-phosphate synthase subunit HisH: hisH (CUL131002_1466c).
(6) D-erythro-1-(Imidazol-4-yl)glycerol 3-phosphate => 3-(Imidazol-4-yl)-2-oxopropyl phosphate. D-erythro-1-(Imidazol-4-yl)glycerol 3-phosphate <=> 3-(Imidazol-4-yl)-2-oxopropyl phosphate + H2O (R03457, EC 4.2.1.19). Catalysed by imidazoleglycerol-phosphate dehydratase: hisB (CUL131002_1469c).
(7) 3-(Imidazol-4-yl)-2-oxopropyl phosphate <=> L-Histidinol phosphate. L-Histidinol phosphate + 2-Oxoglutarate <=> 3-(Imidazol-4-yl)-2-oxopropyl phosphate + L-Glutamate (R03243, EC 2.6.1.9). Catalysed by histidinol-phosphate aminotransferase: cobC (CUL131002_1587c), hisC (CUL131002_1470c), pat (CUL131002_0161c).
(8) L-Histidinol phosphate => L-Histidinol. L-Histidinol phosphate + H2O <=> L-Histidinol + Orthophosphate (R03013, EC 3.1.3.15). Catalysed by histidinol-phosphatase: hisN (CUL131002_0624c).
(9) L-Histidinol => L-Histidinal. L-Histidinol + NAD+ <=> L-Histidinal + NADH + H+ (R03012, EC 1.1.1.23). Catalysed by histidinol dehydrogenase: hisD (CUL131002_1471c).
(10) L-Histidinal => L-Histidine. L-Histidinal + H2O + NAD+ <=> L-Histidine + NADH + H+ (R01163, EC 1.1.1.23). Catalysed by histidinol dehydrogenase: hisD.

The pathway described above: Histidine metabolism - Corynebacterium ulcerans 131002
KEGG pathway cuj00340
Class: Metabolism > Amino acid metabolism

## Modules complete in this genome
Histidine biosynthesis, PRPP => histidine (M00026)
